Fructose and mannose metabolism in Alistipes sp. CAG:268 (metagenomic species pangenome msp_0214)
Subsystem of Gut microbiome atlas model msp_0214, a genome-scale metabolic model of Alistipes sp. CAG:268 (metagenomic species pangenome msp_0214). It holds 9 reactions.
The model file names no subsystems; reactions are grouped by the subsystem or pathway that their identifiers have in BiGG, VMH, KEGG or MetaCyc, so a group may be only a fragment of its pathway.

reaction | equation | compartment | EC | gene rule | PMID
D-Glucitol:NAD+ 2-oxidoreductase | NAD + Sorbitol <-> NADH + H+ + D-Fructose | cytosol | 1.1.1.14, 1.1.1.15 | - | -
L-Fuculose-1-phosphate lactaldehyde-lyase | L-Fuculose1-phosphate <-> Glycerone-phosphate + L-Lactaldehyde | cytosol | 4.1.2.17 | - | -
D-Fructose 1-phosphate D-glyceraldehyde-3-phosphate-lyase | D-fructose-1-phosphate -> Glycerone-phosphate + D-Glyceraldehyde | cytosol | 4.1.2.13 | - | -
L-Fucose ketol-isomerase | L-Fucose <-> L-Fuculose | cytosol | 5.3.1.25 | - | -
Protein-N(pai)-phosphohistidine:sugar N(pai)-phosphotransferase | H+ + D-Mannose + Protein N-pros-phosphohistidine -> D-mannose-6-phosphate + Protein histidine | cytosol | 2.7.1.69 | - | -
D-Mannose 6-phosphate 1,6-phosphomutase | D-mannose-6-phosphate <-> D-Mannose1-phosphate | cytosol | 5.4.2.8 | - | -
GTP:alpha-D-mannose-1-phosphate guanylyltransferase | GTP + D-Mannose1-phosphate <-> PPi + GDP-mannose | cytosol | 2.7.7.13 | - | -
GDPmannose 4,6-hydro-lyase | GDP-mannose -> H2O + GDP-4-dehydro-D-rhamnose | cytosol | 4.2.1.47 | - | -
GDP-L-fucose:NADP+ 4-oxidoreductase (3,5-epimerizing) | NADPH + H+ + GDP-4-dehydro-D-rhamnose -> NADP + GDP-L-fucose | cytosol | 1.1.1.271 | - | -